Glycine and Serine Metabolism in an organism or community that the file does not name
Subsystem of model_1 (rafaefarrukh/BSc_Thesis), a genome-scale metabolic model of an organism or community that the file does not name. It holds 12 reactions and 15 genes.
The model file names no subsystems; reactions are grouped by the subsystem or pathway that their identifiers have in BiGG, VMH, KEGG or MetaCyc, so a group may be only a fragment of its pathway.

reaction | equation | compartment | EC | gene rule | PMID
4HTHRA: 4-hydroxy-L-threonine aldolase | 4-Hydroxy-L-threonine <=> Glycolaldehyde + Glycine | cytosol | - | BHNFPM_01009 | -
GHMT2r: Glycine hydroxymethyltransferase, reversible | L-Serine + 5,6,7,8-Tetrahydrofolate <=> Glycine + H2O + 5,10-Methylenetetrahydrofolate | cytosol | 2.1.2.1 | BHNFPM_04141 | -
GLYAT: Glycine C-acetyltransferase | Acetyl-CoA + Glycine <=> L-2-Amino-3-oxobutanoate + Coenzyme A | cytosol | 2.3.1.29, 2.3.1.37 | BHNFPM_04240 | -
DSERDHr: D-serine dehydrogenase | Nicotinamide adenine dinucleotide phosphate + D-Serine <=> 2-Aminomalonate semialdehyde + H+ + Nicotinamide adenine dinucleotide phosphate - reduced | cytosol | - | BHNFPM_04011 | -
LSERDHr: L-serine dehydrogenase | Nicotinamide adenine dinucleotide phosphate + L-Serine <=> 2-Aminomalonate semialdehyde + H+ + Nicotinamide adenine dinucleotide phosphate - reduced | cytosol | 1.1.1.276 | BHNFPM_02388 or BHNFPM_04011 | -
HSDxi: Homoserine dehydrogenase  NADH   irreversible | L-Aspartate 4-semialdehyde + H+ + Nicotinamide adenine dinucleotide - reduced => L-Homoserine + Nicotinamide adenine dinucleotide | cytosol | 1.1.1.3 | BHNFPM_03559 | - Closed in the default model.
PGCD: Phosphoglycerate dehydrogenase | 3-Phospho-D-glycerate + Nicotinamide adenine dinucleotide => 3-Phosphohydroxypyruvate + H+ + Nicotinamide adenine dinucleotide - reduced | cytosol | 1.1.1.95 | BHNFPM_03751 | -
PSERT: Phosphoserine transaminase | 3-Phosphohydroxypyruvate + L-Glutamate => 2-Oxoglutarate + O-Phospho-L-serine | cytosol | 2.6.1.52 | BHNFPM_03752 | -
PSP_L: Phosphoserine phosphatase (L-serine) | H2O + O-Phospho-L-serine => Phosphate + L-Serine | cytosol | 3.1.3.3 | BHNFPM_00346 | -
SERD_L: L-serine deaminase | L-Serine => Ammonium + Pyruvate | cytosol | 4.3.1.15, 4.3.1.17, 4.3.1.19 | BHNFPM_00560 or (BHNFPM_01994 and BHNFPM_01995) | -
SHGO: S-2-hydroxyglutarate oxidase | (S)-2-Hydroxyglutarate + O2 => 2-Oxoglutarate + Hydrogen peroxide | cytosol | - | BHNFPM_01469 | -
THRD: L-threonine dehydrogenase | Nicotinamide adenine dinucleotide + L-Threonine => L-2-Amino-3-oxobutanoate + H+ + Nicotinamide adenine dinucleotide - reduced | cytosol | 1.1.1.103 | BHNFPM_01188 or BHNFPM_04239 | -

Genes: BHNFPM_01009, BHNFPM_04011, BHNFPM_04141, BHNFPM_04240, BHNFPM_03559, BHNFPM_02388, BHNFPM_03751, BHNFPM_03752, BHNFPM_00346, BHNFPM_00560, BHNFPM_01994, BHNFPM_01995, BHNFPM_01469, BHNFPM_01188, BHNFPM_04239